iCN718 strain model 470.1294: Lysine biosynthesis
Organism: Acinetobacter baumannii strain 470.1294
11 reactions and 13 genes.

1. Succinyldiaminopimelate transaminase (SDPTA), EC 2.6.1.17
   2-Oxoglutarate + N-Succinyl-LL-2,6-diaminoheptanedioate ⇌ L-Glutamate + N-Succinyl-2-L-amino-6-oxoheptanedioate  (cytosol)
   Genes: ABAYE2181

2. Succinyl-diaminopimelate desuccinylase (SDPDS), EC 3.5.1.18
   H2O + N-Succinyl-LL-2,6-diaminoheptanedioate → LL-2,6-Diaminoheptanedioate + Succinate  (cytosol)
   Genes: ABAYE0676

3. Diaminopimelate epimerase (DAPE), EC 5.1.1.7
   LL-2,6-Diaminoheptanedioate ⇌ Meso-2,6-Diaminoheptanedioate  (cytosol)
   Genes: ABAYE0861

4. Diaminopimelate decarboxylase (DAPDC), EC 4.1.1.20
   Meso-2,6-Diaminoheptanedioate + H+ → CO2 + L-Lysine  (cytosol)
   Genes: ABAYE0860

5. Lysyl-tRNA synthetase (LYSTRS), EC 6.1.1.6
   ATP C10H12N5O13P3 + L-Lysine + TRNA(Lys) → AMP C10H12N5O7P + L-Lysine-tRNA (Lys) + Diphosphate  (cytosol)
   Genes: ABAYE0854 or ABAYE2794

6. Dihydrodipicolinate synthase (DHDPS)
   L-Aspartate 4-semialdehyde + Pyruvate → 2,3-Dihydrodipicolinate + 2 H2O + H+  (cytosol)
   Genes: ABAYE0058 or ABAYE2878 or ABAYE3671

7. Dihydrodipicolinate reductase (NADH) reversible (DHDPRx_r), EC 1.3.1.26
   2,3-Dihydrodipicolinate + H+ + Nicotinamide adenine dinucleotide - reduced → Nicotinamide adenine dinucleotide + 2,3,4,5-Tetrahydrodipicolinate  (cytosol)
   Genes: ABAYE0036

8. Tetrahydrodipicolinate succinylase (THDPS), EC 2.3.1.117
   H2O + Succinyl-CoA + 2,3,4,5-Tetrahydrodipicolinate → Coenzyme A + N-Succinyl-2-L-amino-6-oxoheptanedioate  (cytosol)
   Genes: ABAYE0923

9. Dihydrodipicolinate reductase (NADPH) (DHDPRy), EC 1.3.1.26
   2,3-Dihydrodipicolinate + H+ + Nicotinamide adenine dinucleotide phosphate - reduced → Nicotinamide adenine dinucleotide phosphate + 2,3,4,5-Tetrahydrodipicolinate  (cytosol)
   Genes: ABAYE0036

10. Homoserine dehydrogenase  NADH   irreversible (HSDxi), EC 1.1.1.3
   L-Aspartate 4-semialdehyde + H+ + Nicotinamide adenine dinucleotide - reduced ⇌ L-Homoserine + Nicotinamide adenine dinucleotide  (cytosol)
   Genes: ABAYE1937 or ABAYE3530

11. Homoserine dehydrogenase (NADPH) (HSDy), EC 1.1.1.3
   L-Homoserine + Nicotinamide adenine dinucleotide phosphate ⇌ L-Aspartate 4-semialdehyde + H+ + Nicotinamide adenine dinucleotide phosphate - reduced  (cytosol)
   Genes: ABAYE1937 or ABAYE3530